beta-Alanine metabolism in Saccharomyces cerevisiae
Subsystem of Saccharomyces cerevisiae-M-839.6428285154482 (SandraCastilloPriego/CarveFungi), a genome-scale metabolic model of Saccharomyces cerevisiae. It holds 3 reactions and 5 genes.
The model file names no subsystems; reactions are grouped by the subsystem or pathway that their identifiers have in BiGG, VMH, KEGG or MetaCyc, so a group may be only a fragment of its pathway.

- 3-aminopropanal + H2O + NAD(1-) => beta-alanine zwitterion + H+ + NADH(2-) in the cytosol. 3-aminopropanal:NAD+ oxidoreductase (1.2.1.3|1.2.1.5|1.2.1.19), encoded by NP_013892.1 or NP_015264.1 or NP_013893.1. KEGG R00904.
- beta-alanine zwitterion + ATP(4-) + (R)-pantoate => AMP(2-) + H+ + (R)-pantothenate + diphosphate(3-) in the cytosol. (R)-Pantoate:beta-alanine ligase (AMP-forming) (6.3.2.1), encoded by NP_012121.2. KEGG R02473.
- L-aspartate + H+ => beta-alanine zwitterion + CO2 in the cytosol. L-aspartate 1-carboxy-lyase (beta-alanine-forming) (4.1.1.11|4.1.1.15), encoded by NP_013976.1. KEGG R00489.

Genes: NP_013892.1, NP_015264.1, NP_013893.1, NP_013976.1, NP_012121.2